One subsystem of 1263004.0 (lanl/friendlyNets), a genome-scale metabolic model of Firmicutes bacterium CAG:137: 4 reactions and 5 genes.
The model file names no subsystems; reactions are grouped by the subsystem or pathway that their identifiers have in BiGG, VMH, KEGG or MetaCyc, so a group may be only a fragment of its pathway.

- Maltose ⇌ TRHL in the cytosol. Maltose alpha-D-glucosylmutase (EC 5.4.99.16), encoded by CDB31126.1.
- ATP + Glucose-1-phosphate → ADPglucose + PPi in the cytosol. ATP:alpha-D-glucose-1-phosphate adenylyltransferase (EC 2.7.7.27), encoded by CDB30150.1 or CDB30149.1.
- Phosphate + Maltose ⇌ beta-D-Glucose 1-phosphate + D-Glucose in the cytosol. Maltose:phosphate 1-beta-D-glucosyltransferase (EC 2.4.1.8), encoded by CDB29720.1.
- CELB + H2O → 2 D-Glucose in the cytosol. cellobiose glucohydrolase (EC 3.2.1.21, 3.2.1.74), encoded by CDB29360.1.

Subsystem: Starch and sucrose metabolism